blankName (QuantitativeBiology/ai-hackathon-humangem): Drug metabolism (part 1 of 4)
Organism: Homo sapiens
572 reactions and 55 genes.

1. uptake of 1-OH-midazolam-glucuronide into hepatocytes
   1'-OH-midazolam-glucuronide [extracellular] ⇌ 1'-OH-midazolam-glucuronide [cytosol]
   Evidence: PMID 17498391

2. 1HMDGLUCitr
   1'-OH-midazolam-glucuronide [endoplasmic reticulum] ⇌ 1'-OH-midazolam-glucuronide [cytosol]

3. beta oxidation of 3-S-hydroxy-pravastatin-CoA to tatranor-CoA derivative in hepatocytes, mitochondria, EC 1.3.99.-, 4.2.1.17, 1.1.1.211, 2.3.1.16
   2 CoA + 2 FAD + 2 H2O + 2 NAD+ + 3'-S-hydroxy-pravastatin-CoA → 2 acetyl-CoA + 2 FADH2 + 2 H+ + 2 NADH + O2 + 3'-S-hydroxy-pravastatin-tetranor-CoA  (mitochondria)
   Genes: ACADVL or HADHA or HADHB
   Evidence: PMID 1680649

4. 3HPVSTETCOAitm
   3'-S-hydroxy-pravastatin-tetranor-CoA [mitochondria] ⇌ 3'-S-hydroxy-pravastatin-tetranor-CoA [cytosol]

5. 3HPVSTETCOAitx
   3'-S-hydroxy-pravastatin-tetranor-CoA [peroxisome] ⇌ 3'-S-hydroxy-pravastatin-tetranor-CoA [cytosol]

6. 3HPVSTEThc
   H2O + 3'-S-hydroxy-pravastatin-tetranor-CoA → CoA + H+ + 3'-S-hydroxy-pravastatin-tetranor  (cytosol)

7. efflux of 3-S-hydroxy-pravastatin-tetranor into bile
   ATP [cytosol] + H2O [cytosol] + 3'-S-hydroxy-pravastatin-tetranor [cytosol] → ADP [cytosol] + H+ [cytosol] + Pi [cytosol] + 3'-S-hydroxy-pravastatin-tetranor [extracellular]
   Genes: ABCC2 or ABCB11 or ABCG2
   Evidence: PMID 16714062, 17177112

8. exit of 3-S-hydroxy-pravastatin-tetranor into hepatic vein
   3'-S-hydroxy-pravastatin-tetranor [cytosol] ⇌ 3'-S-hydroxy-pravastatin-tetranor [extracellular]
   Evidence: PMID 1680649, 11192473, 9804052, 16714062, 18563955

9. formation of 3-methoxy-acetaminophen in hepatocytes
   SAM + 3-hydroxy-acetaminophen → H+ + SAH + 3-methoxy-acetaminophen  (cytosol)
   Evidence: PMID 6705983, 3936286, 12418493

10. sulphation of 3-methoxy-acetaminophen in hepatocytes
   PAPS + SAH + 3-methoxy-acetaminophen → PAP + SAM + sulphate-conjugate-3-methoxy-acetaminophen  (cytosol)
   Evidence: PMID 1026559, 11215692

11. PAPitr
   PAP [endoplasmic reticulum] ⇌ PAP [cytosol]

12. efflux of sulphate-conjugate-3-methoxy-acetaminophen into hepatic vein
   ATP [cytosol] + H2O [cytosol] + sulphate-conjugate-3-methoxy-acetaminophen [cytosol] → ADP [cytosol] + H+ [cytosol] + Pi [cytosol] + sulphate-conjugate-3-methoxy-acetaminophen [extracellular]
   Evidence: PMID 1026559, 11215692

13. 3MEACMPitr
   3-methoxy-acetaminophen [cytosol] ⇌ 3-methoxy-acetaminophen [endoplasmic reticulum]

14. glucuronidation of 3-methoxy-acetaminophen in hepatocytes, EC 2.4.1.17
   SAH + UDP-glucuronate + 3-methoxy-acetaminophen → SAM + UDP + glucuronide-conjugate of 3-methoxy-acetaminophen  (endoplasmic reticulum)
   Genes: UGT1A6 or UGT1A9 or UGT1A1
   Evidence: PMID 1026559, 11215692

15. GLC3MEACPitr
   glucuronide-conjugate of 3-methoxy-acetaminophen [cytosol] ⇌ glucuronide-conjugate of 3-methoxy-acetaminophen [endoplasmic reticulum]

16. efflux of 3-OH-acetaminophen into hepatic vein
   ATP [cytosol] + H2O [cytosol] + 3-hydroxy-acetaminophen [cytosol] → ADP [cytosol] + H+ [cytosol] + Pi [cytosol] + 3-hydroxy-acetaminophen [extracellular]
   Evidence: PMID 1026559, 11215692

17. oxidation of 3-alpha-iso-pravastatin to 5,6-epoxy-3-alpha-iso-pravastatin in hepatocytes, EC 1.14.13.-
   H+ + NADPH + O2 + 3-alpha-iso-pravastatin → H2O + NADP+ + 5,6-epoxy-3-alpha-iso-pravastatin  (endoplasmic reticulum)
   Genes: CYP3A4
   Evidence: PMID 9929499, 1680649, 9804052, 11192474

18. 56EPPVSitr
   5,6-epoxy-3-alpha-iso-pravastatin [endoplasmic reticulum] ⇌ 5,6-epoxy-3-alpha-iso-pravastatin [cytosol]

19. efflux of 5,6-epoxy-3-alpha-iso-pravastatin into bile
   ATP [cytosol] + H2O [cytosol] + 5,6-epoxy-3-alpha-iso-pravastatin [cytosol] → ADP [cytosol] + H+ [cytosol] + Pi [cytosol] + 5,6-epoxy-3-alpha-iso-pravastatin [extracellular]
   Genes: ABCC2 or ABCB11 or ABCG2
   Evidence: PMID 16714062, 17177112

20. exit of 5,6-epoxy-3-alpha-iso-pravastatin into hepatic vein
   5,6-epoxy-3-alpha-iso-pravastatin [cytosol] ⇌ 5,6-epoxy-3-alpha-iso-pravastatin [extracellular]
   Evidence: PMID 1680649, 11192473, 9804052, 16714062, 18563955

21. exit of 5-hydroxy-fluvastatin-glucuronide into hepatic vein for excretion in urine
   5-hydroxy-fluvastatin-glucuronide [cytosol] ⇌ 5-hydroxy-fluvastatin-glucuronide [extracellular]
   Evidence: PMID 8104114, 11368292

22. conversion of 6-beta-carboxy simvastatin lactone to acid form, EC 3.1.1.2
   H2O + 6'-beta-carboxy-simvastatin-lactone form → H+ + 6'-beta-carboxy-simvastatin-acid form  (cytosol)
   Genes: PON3
   Evidence: PMID 1976071, 9321523

23. efflux of 6-beta-carboxy-simvastatin-acid form into bile
   ATP [cytosol] + H2O [cytosol] + 6'-beta-carboxy-simvastatin-acid form [cytosol] → ADP [cytosol] + H+ [cytosol] + Pi [cytosol] + 6'-beta-carboxy-simvastatin-acid form [extracellular]
   Evidence: PMID 19482594, 16321621, 15497697
   Note: ISBN:9780071769396

24. uptake of 6-beta-hydroxy-lovastatin by hepatocytes
   6'-beta-hydroxy-lovastatin lactone form [extracellular] ⇌ 6'-beta-hydroxy-lovastatin lactone form [cytosol]
   Evidence: PMID 16714062, 19785645

25. conversion of lactone form of 6-beta-hydroxy-lovastatin to acid form, EC 3.1.1.2
   H2O + 6'-beta-hydroxy-lovastatin lactone form → H+ + 6'-beta-hydroxy-lovastatin-acid form  (cytosol)
   Genes: PON3
   Evidence: PMID 7905377

26. acid catalyzed rearrangement of 6-beta-hydroxy-lovastatin-acid form
   6'-beta-hydroxy-lovastatin-acid form → 3'-hydroxy-iso-delta-4',5'-hydroxy acid form of lovastatin  (cytosol)
   Evidence: PMID 7905377

27. release of 3-hydroxy-iso-delta-4,5-hydroxy acid form of lovastatin into bile
   ATP [cytosol] + H2O [cytosol] + 3'-hydroxy-iso-delta-4',5'-hydroxy acid form of lovastatin [cytosol] → ADP [cytosol] + H+ [cytosol] + Pi [cytosol] + 3'-hydroxy-iso-delta-4',5'-hydroxy acid form of lovastatin [extracellular]
   Genes: ABCB1

28. 6HLVSTACIDitr
   6'-beta-hydroxy-lovastatin-acid form [endoplasmic reticulum] ⇌ 6'-beta-hydroxy-lovastatin-acid form [cytosol]

29. 6HLVSTitr
   6'-beta-hydroxy-lovastatin lactone form [endoplasmic reticulum] ⇌ 6'-beta-hydroxy-lovastatin lactone form [cytosol]

30. conversion of 6-beta-hydroxy-methyl simvastatin lactone to acid form, EC 3.1.1.2
   H2O + 6'-beta-hydroxy-methyl-simvastatin-lactone form → H+ + 6'-beta-hydroxy-methyl-simvastatin-acid form  (cytosol)
   Genes: PON3
   Evidence: PMID 1976071, 9321523

31. efflux of 6-beta-hydroxy-methyl-simvastatin-acid into bile
   ATP [cytosol] + H2O [cytosol] + 6'-beta-hydroxy-methyl-simvastatin-acid form [cytosol] → ADP [cytosol] + H+ [cytosol] + Pi [cytosol] + 6'-beta-hydroxy-methyl-simvastatin-acid form [extracellular]
   Evidence: PMID 19482594, 16321621, 15497697
   Note: ISBN:9780071769396

32. uptake of 6-exomethylene-lovastatin by hepatocytes
   6'-exomethylene-lovastatin lactone form [extracellular] ⇌ 6'-exomethylene-lovastatin lactone form [cytosol]
   Evidence: PMID 16714062, 19785645

33. conversion of lactone form of 6-exomethylene-lovastatin to acid form, EC 3.1.1.2
   H2O + 6'-exomethylene-lovastatin lactone form → H+ + 6'-exomethylene-lovastatin-acid form  (cytosol)
   Genes: PON3
   Evidence: PMID 9929499, 15772423, 1929403

34. release of 6-exomethylene-lovastatin-acid form into bile
   ATP [cytosol] + H2O [cytosol] + 6'-exomethylene-lovastatin-acid form [cytosol] → ADP [cytosol] + H+ [cytosol] + Pi [cytosol] + 6'-exomethylene-lovastatin-acid form [extracellular]
   Genes: ABCB1

35. 6MELVACIDitr
   6'-exomethylene-lovastatin-acid form [endoplasmic reticulum] ⇌ 6'-exomethylene-lovastatin-acid form [cytosol]

36. 6MELVSTitr
   6'-exomethylene-lovastatin lactone form [endoplasmic reticulum] ⇌ 6'-exomethylene-lovastatin lactone form [cytosol]

37. exit of 6-hydroxy-fluvastatin-glucuronide into hepatic vein for excretion in urine
   6-hydroxy-fluvastatin-glucuronide [cytosol] ⇌ 6-hydroxy-fluvastatin-glucuronide [extracellular]
   Evidence: PMID 8104114, 11368292

38. efflux of 6-hydroxy-fluvastatin into bile for excretion into faeces
   ATP [cytosol] + H2O [cytosol] + 6-hydroxy-fluvastatin [cytosol] → ADP [cytosol] + H+ [cytosol] + Pi [cytosol] + 6-hydroxy-fluvastatin [extracellular]
   Evidence: PMID 16046661, 16026004, 11368292
   Note: ISBN:9780071769396

39. oxidation of 3-alpha-iso-pravastatin to 7-hydroxy-3-alpha-iso-pravastatin in hepatocytes, EC 1.14.13.-
   H+ + NADPH + O2 + 3-alpha-iso-pravastatin → H2O + NADP+ + 7-hydroxy-3-alpha-iso-pravastatin  (endoplasmic reticulum)
   Genes: CYP3A4
   Evidence: PMID 9929499, 1680649, 9804052, 11192474

40. 7HPVSitr
   7-hydroxy-3-alpha-iso-pravastatin [endoplasmic reticulum] ⇌ 7-hydroxy-3-alpha-iso-pravastatin [cytosol]

41. efflux of 7-hydroxy-3-alpha-iso-pravastatin into bile
   ATP [cytosol] + H2O [cytosol] + 7-hydroxy-3-alpha-iso-pravastatin [cytosol] → ADP [cytosol] + H+ [cytosol] + Pi [cytosol] + 7-hydroxy-3-alpha-iso-pravastatin [extracellular]
   Genes: ABCC2 or ABCB11 or ABCG2
   Evidence: PMID 16714062, 17177112

42. exit of 7-hydroxy-3-alpha-iso-pravastatin into hepatic vein
   7-hydroxy-3-alpha-iso-pravastatin [cytosol] ⇌ 7-hydroxy-3-alpha-iso-pravastatin [extracellular]
   Evidence: PMID 1680649, 11192473, 9804052, 16714062, 18563955

43. uptake of allopurinol by the enterocytes
   H+ [extracellular] + allopurinol [extracellular] → H+ [cytosol] + allopurinol [cytosol]
   Genes: SLC28A3
   Evidence: PMID 17655371

44. oxidation of allopurinol to oxypurinol in hepatocytes, EC 1.17.3.2, 1.2.3.1
   H2O + O2 + allopurinol → H2O2 + oxypurinol  (cytosol)
   Genes: AOX1 or XDH
   Evidence: PMID 17655371

45. conjugation of oxypurinol to oxypurinol-1-riboside
   oxypurinol + udp-ribose → H+ + UDP + oxypurinol-1-riboside  (cytosol)
   Evidence: PMID 17655371
   Note: ISBN:9780748760114

46. release of oxypurinol-1-riboside into hepatic vein
   oxypurinol-1-riboside [cytosol] ⇌ oxypurinol-1-riboside [extracellular]
   Evidence: PMID 17655371

47. conjugation of oxypurinol to oxypurinol-7-riboside
   oxypurinol + udp-ribose → H+ + UDP + oxypurinol-7-riboside  (cytosol)
   Evidence: PMID 17655371
   Note: ISBN:9780748760114

48. release of oxypurinol-7-riboside into hepatic vein
   oxypurinol-7-riboside [cytosol] ⇌ oxypurinol-7-riboside [extracellular]
   Evidence: PMID 17655371

49. uptake of oxypurinol by hepatocytes
   oxypurinol [extracellular] ⇌ oxypurinol [cytosol]
   Genes: SLC22A7
   Evidence: PMID 17655371

50. release of oxypurinol into portal blood
   H+ [cytosol] + oxypurinol [cytosol] ⇌ H+ [extracellular] + oxypurinol [extracellular]
   Evidence: PMID 17655371

51. uptake of allopurinol by the hepatocytes
   allopurinol [extracellular] ⇌ allopurinol [cytosol]
   Genes: SLC22A7
   Evidence: PMID 17655371

52. uptake of allopurinol by the enterocytes
   Na+ [extracellular] + allopurinol [extracellular] → Na+ [cytosol] + allopurinol [cytosol]
   Genes: SLC28A2 or SLC28A1 or SLC28A3
   Evidence: PMID 14625347, 17722647

53. efflux of AM1Ac-cyclosporine into hepatic vein
   AM1Ac (cyclosporine) [cytosol] ⇌ AM1Ac (cyclosporine) [extracellular]
   Evidence: PMID 1788988, 8361996, 8595701, 3276417
   Note: https://link.springer.com/chapter/10.1007/978-1-4419-0840-7_2

54. efflux of AM1c-glucuronide into bile
   ATP [cytosol] + H2O [cytosol] + AM1c-glucuronide (cyclosporine) [cytosol] → ADP [cytosol] + H+ [cytosol] + Pi [cytosol] + AM1c-glucuronide (cyclosporine) [extracellular]
   Evidence: PMID 8361996, 8595701, 3276417, 1788988
   Note: https://link.springer.com/chapter/10.1007/978-1-4419-0840-7_2

55. release of S-carboxy ibuprofen glucuronide into hepatic vein
   S-carboxy ibuprofen glucuronide [cytosol] ⇌ S-carboxy ibuprofen glucuronide [extracellular]
   Evidence: PMID 9515184

56. de-lactonization of cerivastatin-M31 to cerivastatin-M23 in hepatocytes
   H+ + H2O + SAH + cerivastatin-M31 → SAM + cerivastatin-M23  (cytosol)
   Evidence: PMID 9172950, 11950779, 15801541

57. efflux of cerivastatin-M23 into bile
   ATP [cytosol] + H2O [cytosol] + cerivastatin-M23 [cytosol] → ADP [cytosol] + H+ [cytosol] + Pi [cytosol] + cerivastatin-M23 [extracellular]
   Genes: ABCG2
   Note: https://link.springer.com/chapter/10.1007/978-1-4419-0840-7_2

58. exit of cerivastatin-M23 into hepatic vein
   cerivastatin-M23 [cytosol] ⇌ cerivastatin-M23 [extracellular]
   Evidence: PMID 10976657

59. exit of deoxy-fluvastatin-dinor into hepatic vein for excretion in urine
   deoxy-fluvastatin-dinor [cytosol] ⇌ deoxy-fluvastatin-dinor [extracellular]
   Evidence: PMID 8104114, 11368292

60. efflux of N-desisopropyl-fluvastatin into bile for excretion into faeces
   ATP [cytosol] + H2O [cytosol] + N-desisopropyl-fluvastatin [cytosol] → ADP [cytosol] + H+ [cytosol] + Pi [cytosol] + N-desisopropyl-fluvastatin [extracellular]
   Evidence: PMID 16046661, 16026004, 11368292
   Note: ISBN:9780071769396

61. efflux of 31-O-Desmethyl,19-Hydroxy,37, 39-Epoxy-tacrolimus into bile
   ATP [cytosol] + H2O [cytosol] + 31-O-Desmethyl,19-Hydroxy,37, 39-Epoxy-tacrolimus [cytosol] → ADP [cytosol] + H+ [cytosol] + Pi [cytosol] + 31-O-Desmethyl,19-Hydroxy,37, 39-Epoxy-tacrolimus [extracellular]
   Evidence: PMID 10348790, 17965516, 12190331, 7534100

62. exit of 31-O-Desmethyl,19-Hydroxy,37, 39-Epoxy-tacrolimus into hepatic vein
   31-O-Desmethyl,19-Hydroxy,37, 39-Epoxy-tacrolimus [cytosol] → 31-O-Desmethyl,19-Hydroxy,37, 39-Epoxy-tacrolimus [extracellular]
   Evidence: PMID 10348790, 17965516, 12190331, 7534100

63. exit of des-isopropyl-dihydro-fluvastatin-tetranor-glucuronide into hepatic vein for excretion in urine
   des-isopropyl-dihydro-fluvastatin-tetranor-glucuronide [cytosol] ⇌ des-isopropyl-dihydro-fluvastatin-tetranor-glucuronide [extracellular]
   Evidence: PMID 8104114, 11368292

64. exit of des-isopropyl-dihydro-fluvastatin-tetranor into hepatic vein for excretion in urine
   des-isopropyl-dihydro-fluvastatin-tetranor [cytosol] ⇌ des-isopropyl-dihydro-fluvastatin-tetranor [extracellular]
   Evidence: PMID 8104114, 11368292

65. efflux of glucuronide-conjugate of 3-methoxy-acetaminophen into hepatic vein
   ATP [cytosol] + H2O [cytosol] + glucuronide-conjugate of 3-methoxy-acetaminophen [cytosol] → ADP [cytosol] + H+ [cytosol] + Pi [cytosol] + glucuronide-conjugate of 3-methoxy-acetaminophen [extracellular]
   Evidence: PMID 1026559, 11215692

66. efflux of glucuronide-thiomethyl-acetaminophen conjugate into hepatic vein
   ATP [cytosol] + H2O [cytosol] + glucuronide-thiomethyl-acetaminophen conjugate [cytosol] → ADP [cytosol] + H+ [cytosol] + Pi [cytosol] + glucuronide-thiomethyl-acetaminophen conjugate [extracellular]
   Evidence: PMID 1026559, 11215692

67. uptake of ibuprofen-R into hepatocytes
   urate [cytosol] + ibuprofen-R [extracellular] ⇌ urate [extracellular] + ibuprofen-R [cytosol]
   Evidence: PMID 9918568, 21389119, 10462545, 18309312, 12883891

68. uptake of ibuprofen-S into hepatocytes
   urate [cytosol] + ibuprofen-S [extracellular] ⇌ urate [extracellular] + ibuprofen-S [cytosol]
   Evidence: PMID 9918568, 21389119, 10462545, 18309312, 12883891

69. biliary excretion of ibuprofen from hepatocytes
   ATP [cytosol] + H2O [cytosol] + ibuprofen-S [cytosol] → ADP [cytosol] + H+ [cytosol] + Pi [cytosol] + ibuprofen-S [extracellular]
   Evidence: PMID 20032540

70. passive diffusion of ibuprofen_S
   ibuprofen-S [extracellular] ⇌ ibuprofen-S [cytosol]
   Evidence: PMID 20726987

71. IBUP_Sitr
   ibuprofen-S [cytosol] ⇌ ibuprofen-S [endoplasmic reticulum]

72. glucuronidation of ibuprofen in hepatocytes, EC 2.4.1.17
   UDP-glucuronate + ibuprofen-S → UDP + ibuprofen acyl glucuronide  (endoplasmic reticulum)
   Genes: UGT2B7 or UGT1A9 or UGT1A3
   Evidence: PMID 21862693, 11154740, 10836148, 20926620

73. IBUPGLUCitr
   ibuprofen acyl glucuronide [endoplasmic reticulum] ⇌ ibuprofen acyl glucuronide [cytosol]

74. uptake of ibuprofen acyl glucuronide into hepatocytes
   ibuprofen acyl glucuronide [extracellular] ⇌ ibuprofen acyl glucuronide [cytosol]

75. release of iboprofen acyl glucuronides into the portal blood
   ATP [cytosol] + H2O [cytosol] + ibuprofen acyl glucuronide [cytosol] → ADP [cytosol] + H+ [cytosol] + Pi [cytosol] + ibuprofen acyl glucuronide [extracellular]
   Evidence: PMID 19889793

76. oxidation of S-ibuprofen to 1-hydroxy ibuprofen, EC 1.14.13.-
   H+ + NADPH + O2 + ibuprofen-S → H2O + NADP+ + 1-hydroxy S-ibuprofen  (endoplasmic reticulum)
   Genes: CYP2C9
   Evidence: PMID 12296989

77. glucuronidation of 1-hydroxy ibuprofen, EC 2.4.1.17
   UDP-glucuronate + 1-hydroxy S-ibuprofen → UDP + 1-hydroxy S-ibuprofen-glucuronide  (endoplasmic reticulum)
   Genes: UGT2B7 or UGT1A9 or UGT1A3
   Evidence: PMID 9515184

78. 1HIBUPGLUitr
   1-hydroxy S-ibuprofen-glucuronide [endoplasmic reticulum] ⇌ 1-hydroxy S-ibuprofen-glucuronide [cytosol]

79. release of 1-hydroxy S-ibuprofen-glucuronide into hepatic vein
   1-hydroxy S-ibuprofen-glucuronide [cytosol] ⇌ 1-hydroxy S-ibuprofen-glucuronide [extracellular]
   Evidence: PMID 9515184

80. 1HIBUP_Sitr
   1-hydroxy S-ibuprofen [endoplasmic reticulum] ⇌ 1-hydroxy S-ibuprofen [cytosol]

81. release of 1-hydroxy-ibuprofen into hepatic vein
   1-hydroxy S-ibuprofen [cytosol] ⇌ 1-hydroxy S-ibuprofen [extracellular]
   Evidence: PMID 9515184

82. oxidation of S-ibuprofen to 2-hydroxy-ibuprofen in heaptocytes, EC 1.14.13.-, 1.14.14.1
   H+ + NADPH + O2 + ibuprofen-S → H2O + NADP+ + 2-hydroxy-S-ibuprofen  (endoplasmic reticulum)
   Genes: CYP2C9 or CYP2C8 or CYP3A4 or CYP2C19
   Evidence: PMID 9296349, 12296989, 18787056

83. glucuronidation of S-2-hydroxy ibuprofen, EC 2.4.1.17
   UDP-glucuronate + 2-hydroxy-S-ibuprofen → UDP + 2-hydroxy S-ibuprofen-glucuronide  (endoplasmic reticulum)
   Genes: UGT2B7 or UGT1A9 or UGT1A3
   Evidence: PMID 9515184

84. 2HIBUPGLUC_Sitr
   2-hydroxy S-ibuprofen-glucuronide [endoplasmic reticulum] ⇌ 2-hydroxy S-ibuprofen-glucuronide [cytosol]

85. release of 2-hydroxy S-ibuprofen-glucuronide into hepatic vein
   2-hydroxy S-ibuprofen-glucuronide [cytosol] ⇌ 2-hydroxy S-ibuprofen-glucuronide [extracellular]
   Evidence: PMID 9515184

86. 2HIBUP_Sitr
   2-hydroxy-S-ibuprofen [endoplasmic reticulum] ⇌ 2-hydroxy-S-ibuprofen [cytosol]

87. release of S-2-hydroxy-ibuprofen into hepatic vein
   2-hydroxy-S-ibuprofen [cytosol] ⇌ 2-hydroxy-S-ibuprofen [extracellular]
   Evidence: PMID 9515184

88. oxidation of S-ibuprofen to 3-hydroxy-ibuprofen in heaptocytes, EC 1.14.13.-, 1.14.14.1
   H+ + NADPH + O2 + ibuprofen-S → H2O + NADP+ + 3-hydroxy S-ibuprofen  (endoplasmic reticulum)
   Genes: CYP2C9 or CYP2C8 or CYP3A4 or CYP2C19
   Evidence: PMID 9296349, 18787056

89. glucuronidation of S-3-hydroxy ibuprofen, EC 2.4.1.17
   UDP-glucuronate + 3-hydroxy S-ibuprofen → UDP + 3-hydroxy S-ibuprofen-glucuronide  (endoplasmic reticulum)
   Genes: UGT2B7 or UGT1A9 or UGT1A3
   Evidence: PMID 9515184

90. 3HIBUPGLUC_Sitr
   3-hydroxy S-ibuprofen-glucuronide [endoplasmic reticulum] ⇌ 3-hydroxy S-ibuprofen-glucuronide [cytosol]

91. release of 3-hydroxy S-ibuprofen-glucuronide into hepatic vein
   3-hydroxy S-ibuprofen-glucuronide [cytosol] ⇌ 3-hydroxy S-ibuprofen-glucuronide [extracellular]
   Evidence: PMID 9515184

92. 3HIBUP_Sitr
   3-hydroxy S-ibuprofen [endoplasmic reticulum] ⇌ 3-hydroxy S-ibuprofen [cytosol]

93. release of S-3-hydroxy-ibuprofen into hepatic vein
   3-hydroxy S-ibuprofen [cytosol] ⇌ 3-hydroxy S-ibuprofen [extracellular]
   Evidence: PMID 9515184

94. oxidation of S-3-hydroxy ibuprofen to S-carboxy ibuprofen, EC 1.14.13.-
   O2 + 3-hydroxy S-ibuprofen → H+ + H2O + S-carboxy ibuprofen  (cytosol)
   Genes: CYP2C9
   Evidence: PMID 9515184, 12296989, 9296349

95. release of S-carboxy ibuprofen into hepatic vein
   S-carboxy ibuprofen [cytosol] ⇌ S-carboxy ibuprofen [extracellular]
   Evidence: PMID 9515184

96. CARIBUP_Sitr
   S-carboxy ibuprofen [cytosol] ⇌ S-carboxy ibuprofen [endoplasmic reticulum]

97. glucuronidation of S-carboxy ibuprofen, EC 2.4.1.17
   UDP-glucuronate + S-carboxy ibuprofen → UDP + S-carboxy ibuprofen glucuronide  (endoplasmic reticulum)
   Genes: UGT2B7 or UGT1A9 or UGT1A3
   Evidence: PMID 9515184

98. CARIBUPGLU_Sitr
   S-carboxy ibuprofen glucuronide [cytosol] ⇌ S-carboxy ibuprofen glucuronide [endoplasmic reticulum]

99. thioesterification of ibuprofen_R in hepatocytes, EC 6.2.1.3
   ATP + CoA + ibuprofen-R → AMP + PPi + ibuprofen-CoA-R form  (cytosol)
   Genes: ACSL1
   Evidence: PMID 10725307, 1859831, 8381432, 18988084

100. chiral conversion of R to S form of iburpofen in hepatocytes, EC 5.1.99.4
   ibuprofen-CoA-R form ⇌ ibuprofen-CoA-S form  (cytosol)
   Genes: AMACR
   Evidence: PMID 8381432, 19949916

101. hydrolysis of ibuprofen-CoA in hepatocytes, EC 3.1.2.2, 3.1.2.27, 3.1.2.-
   H2O + ibuprofen-CoA-S form → CoA + H+ + ibuprofen-S  (cytosol)
   Genes: ACOT8 or ACOT2 or ACOT11 or ACOT4
   Evidence: PMID 9299485

102. taurine conjugation of S-ibuprofen
   taurine + ibuprofen-CoA-S form → CoA + H+ + taurine conjugate of S-ibuprofen  (cytosol)

103. release of taurine conjugate of S-ibuprofen into hepatic vein
   taurine conjugate of S-ibuprofen [cytosol] ⇌ taurine conjugate of S-ibuprofen [extracellular]
   Evidence: PMID 9515184

104. passive diffusion of ibuprofen_R
   ibuprofen-R [extracellular] ⇌ ibuprofen-R [cytosol]
   Evidence: PMID 20726987

105. IBUP_Ritr
   ibuprofen-R [cytosol] ⇌ ibuprofen-R [endoplasmic reticulum]

106. oxidation of R-ibuprofen to 2-hydroxy-ibuprofen in heaptocytes, EC 1.14.13.-, 1.14.14.1
   H+ + NADPH + O2 + ibuprofen-R → H2O + NADP+ + 2-hydroxy-R-ibuprofen  (endoplasmic reticulum)
   Genes: CYP2C9 or CYP2C8 or CYP3A4 or CYP2C19
   Evidence: PMID 9296349, 18787056

107. 2HIBUP_Ritr
   2-hydroxy-R-ibuprofen [endoplasmic reticulum] ⇌ 2-hydroxy-R-ibuprofen [cytosol]

108. release of R-2-hydroxy-ibuprofen into hepatic vein
   2-hydroxy-R-ibuprofen [cytosol] ⇌ 2-hydroxy-R-ibuprofen [extracellular]
   Evidence: PMID 9515184

109. oxidation of R-ibuprofen to 3-hydroxy-ibuprofen in heaptocytes, EC 1.14.13.-, 1.14.14.1
   H+ + NADPH + O2 + ibuprofen-R → H2O + NADP+ + 3-hydroxy R-ibuprofen  (endoplasmic reticulum)
   Genes: CYP2C9 or CYP2C8 or CYP3A4 or CYP2C19
   Evidence: PMID 9296349, 18787056

110. 3HIBUP_Ritr
   3-hydroxy R-ibuprofen [endoplasmic reticulum] ⇌ 3-hydroxy R-ibuprofen [cytosol]

111. release of R-3-hydroxy-ibuprofen into hepatic vein
   3-hydroxy R-ibuprofen [cytosol] ⇌ 3-hydroxy R-ibuprofen [extracellular]
   Evidence: PMID 9515184

112. oxidation of R-3-hydroxy ibuprofen to R-carboxy ibuprofen, EC 1.14.13.-
   O2 + 3-hydroxy R-ibuprofen → H+ + H2O + R-carboxy ibuprofen  (cytosol)
   Genes: CYP2C9
   Evidence: PMID 9515184, 12296989, 9296349

113. release of R-carboxy ibuprofen into hepatic vein
   R-carboxy ibuprofen [cytosol] ⇌ R-carboxy ibuprofen [extracellular]
   Evidence: PMID 9515184

114. uptake of Losartan-E3174 into hepatocytes via diffusion
   Losartan-E3174/ losartan-M6 [extracellular] ⇌ Losartan-E3174/ losartan-M6 [cytosol]
   Evidence: PMID 16029066

115. uptake of Losartan-E3174 into hepatocytes
   chloride [cytosol] + Losartan-E3174/ losartan-M6 [extracellular] ⇌ chloride [extracellular] + Losartan-E3174/ losartan-M6 [cytosol]
   Evidence: PMID 12024214

116. uptake of Losartan-N2-glucuronide / Losartan-M7 into hepatocytes
   chloride [cytosol] + Losartan-N2-glucuronide / Losartan-M7 [extracellular] ⇌ chloride [extracellular] + Losartan-N2-glucuronide / Losartan-M7 [cytosol]
   Evidence: PMID 12024214

117. uptake of losartan via antiport into enterocytes
   chloride [cytosol] + Losartan [extracellular] ⇌ chloride [extracellular] + Losartan [cytosol]
   Evidence: PMID 12024214

118. efflux of Torasemide-M1 into hepatic vein
   chloride [extracellular] + Torasemide-M1 [cytosol] ⇌ chloride [cytosol] + Torasemide-M1 [extracellular]
   Evidence: PMID 9474471
   Note: https://link.springer.com/chapter/10.1007/978-1-4419-0840-7_2

119. efflux of Torasemide-M3 into hepatic vein
   chloride [extracellular] + Torasemide-M3 [cytosol] ⇌ chloride [cytosol] + Torasemide-M3 [extracellular]
   Evidence: PMID 9474471
   Note: https://link.springer.com/chapter/10.1007/978-1-4419-0840-7_2

120. efflux of Torasemide-M5 into hepatic vein
   chloride [extracellular] + Torasemide-M5 [cytosol] ⇌ chloride [cytosol] + Torasemide-M5 [extracellular]
   Evidence: PMID 9474471
   Note: https://link.springer.com/chapter/10.1007/978-1-4419-0840-7_2

121. efflux of Torasemide into hepatic vein
   chloride [extracellular] + Torasemide [cytosol] ⇌ chloride [cytosol] + Torasemide [extracellular]
   Evidence: PMID 9474471
   Note: https://link.springer.com/chapter/10.1007/978-1-4419-0840-7_2

122. uptake of torasemide into enterocytes via antiport
   HCO3- [cytosol] + Torasemide [extracellular] ⇌ HCO3- [extracellular] + Torasemide [cytosol]
   Note: https://link.springer.com/chapter/10.1007/978-1-4419-0840-7_2

123. uptake of 2-hydroxy-atorvastatin-acid into hepatocytes
   HCO3- [cytosol] + 2-hydroxy-atorvastatin-acid / ortho-hydroxy-atorvastatin acid [extracellular] ⇌ HCO3- [extracellular] + 2-hydroxy-atorvastatin-acid / ortho-hydroxy-atorvastatin acid [cytosol]
   Genes: SLCO1B1 or SLCO2B1
   Note: https://link.springer.com/chapter/10.1007/978-1-4419-0840-7_2

124. uptake of 2-hydroxy-atorvastatin-lactone into hepatocytes
   HCO3- [cytosol] + 2-hydroxy-atorvastatin-lactone / ortho-hydroxy-atorvastatin lactone [extracellular] ⇌ HCO3- [extracellular] + 2-hydroxy-atorvastatin-lactone / ortho-hydroxy-atorvastatin lactone [cytosol]
   Genes: SLCO1B1 or SLCO2B1
   Note: https://link.springer.com/chapter/10.1007/978-1-4419-0840-7_2

125. uptake of 3-alpha-5-beta-dihydroxy pravastatin by hepatocytes
   HCO3- [cytosol] + 3'-alpha,5'beta-dihydroxy-pravastatin / 3'-alpha5'beta6'beta-trihydroxy pravastatin [extracellular] ⇌ HCO3- [extracellular] + 3'-alpha,5'beta-dihydroxy-pravastatin / 3'-alpha5'beta6'beta-trihydroxy pravastatin [cytosol]
   Genes: SLCO1B1 or SLCO2B1
   Evidence: PMID 17177112

126. uptake of 3-hydroxy pravastatin by hepatocytes
   HCO3- [cytosol] + 3'-S-hydroxy-pravastatin [extracellular] ⇌ HCO3- [extracellular] + 3'-S-hydroxy-pravastatin [cytosol]
   Genes: SLCO1B1 or SLCO2B1
   Evidence: PMID 17177112

127. uptake of 3-alpha-iso-pravastatin by hepatocytes
   HCO3- [cytosol] + 3-alpha-iso-pravastatin [extracellular] ⇌ HCO3- [extracellular] + 3-alpha-iso-pravastatin [cytosol]
   Genes: SLCO1B1 or SLCO2B1
   Evidence: PMID 17177112

128. uptake of 4-hydroxy-atorvastatin-acid into hepatocytes
   HCO3- [cytosol] + 4-hydroxy-atorvastatin-acid / para-hydroxy-atorvastatin acid [extracellular] ⇌ HCO3- [extracellular] + 4-hydroxy-atorvastatin-acid / para-hydroxy-atorvastatin acid [cytosol]
   Genes: SLCO1B1 or SLCO2B1
   Note: https://link.springer.com/chapter/10.1007/978-1-4419-0840-7_2

129. uptake of 4-hydroxy-atorvastatin-lactone into hepatocytes
   HCO3- [cytosol] + 4-hydroxy-atorvastatin-lactone / para-hydroxy-atorvastatin lactone [extracellular] ⇌ HCO3- [extracellular] + 4-hydroxy-atorvastatin-lactone / para-hydroxy-atorvastatin lactone [cytosol]
   Genes: SLCO1B1 or SLCO2B1
   Note: https://link.springer.com/chapter/10.1007/978-1-4419-0840-7_2

130. uptake of 6-epi-pravastatin by hepatocytes
   HCO3- [cytosol] + 6-epipravastatin [extracellular] ⇌ HCO3- [extracellular] + 6-epipravastatin [cytosol]
   Genes: SLCO1B1 or SLCO2B1
   Evidence: PMID 17177112

131. uptake of atorvastatin by enterocytes
   HCO3- [cytosol] + atorvastatin-acid [extracellular] ⇌ HCO3- [extracellular] + atorvastatin-acid [cytosol]
   Genes: SLCO2B1
   Note: https://link.springer.com/chapter/10.1007/978-1-4419-0840-7_2

132. uptake of atorvastatin-lactone into hepatocytes
   HCO3- [cytosol] + atorvastatin-lactone [extracellular] ⇌ HCO3- [extracellular] + atorvastatin-lactone [cytosol]
   Genes: SLCO1B1 or SLCO2B1
   Note: https://link.springer.com/chapter/10.1007/978-1-4419-0840-7_2

133. cerivastatin uptake by hepatocytes
   HCO3- [cytosol] + cerivastatin [extracellular] ⇌ HCO3- [extracellular] + cerivastatin [cytosol]
   Genes: SLCO1B1
   Note: https://link.springer.com/chapter/10.1007/978-1-4419-0840-7_2

134. uptake of fluvastatin by enterocytes
   HCO3- [cytosol] + fluvastatin [extracellular] ⇌ HCO3- [extracellular] + fluvastatin [cytosol]
   Genes: SLCO2B1
   Note: https://link.springer.com/chapter/10.1007/978-1-4419-0840-7_2

135. uptake of pitavastatin by enterocytes
   HCO3- [cytosol] + pitavastatin [extracellular] ⇌ HCO3- [extracellular] + pitavastatin [cytosol]
   Genes: SLCO1A2 or SLCO2B1
   Note: https://link.springer.com/chapter/10.1007/978-1-4419-0840-7_2

136. uptake of pravastatin by enterocytes
   HCO3- [cytosol] + pravastatin [extracellular] ⇌ HCO3- [extracellular] + pravastatin [cytosol]
   Genes: SLCO2B1
   Evidence: PMID 12724351
   Note: https://link.springer.com/chapter/10.1007/978-1-4419-0840-7_2

137. uptake of rosuvastatin by enterocytes
   HCO3- [cytosol] + rosuvastatin [extracellular] ⇌ HCO3- [extracellular] + rosuvastatin [cytosol]
   Genes: SLCO1A2 or SLCO2B1
   Note: https://link.springer.com/chapter/10.1007/978-1-4419-0840-7_2

138. uptake of simvastatin by hepatocytes
   HCO3- [cytosol] + simvastatin lactone form [extracellular] ⇌ HCO3- [extracellular] + simvastatin lactone form [cytosol]
   Genes: SLCO1B1
   Evidence: PMID 21245207, 19785645, 21942630
   Note: https://link.springer.com/chapter/10.1007/978-1-4419-0840-7_2

139. efflux of simvastatin by P-gp from the enterocytes into lumen, EC 3.6.3.44
   ATP [cytosol] + H2O [cytosol] + simvastatin lactone form [cytosol] → ADP [cytosol] + H+ [cytosol] + Pi [cytosol] + simvastatin lactone form [extracellular]
   Genes: ABCB1
   Evidence: PMID 15616150

140. uptake of simvastatin by enterocytes
   simvastatin lactone form [extracellular] ⇌ simvastatin lactone form [cytosol]
   Evidence: PMID 16714062

141. conversion of simvastatin pro-drug to active form, EC 3.1.1.2
   H2O + simvastatin lactone form → H+ + simvastatin dihydroxy acid form  (cytosol)
   Genes: PON3
   Evidence: PMID 1976071, 9321523, 1971563, 11950779